Exchange and demand reactions in Gardnerella vaginalis
Subsystem of 2702.521 (emmamglass/bacterialvaginosis_interactions), a genome-scale metabolic model of Gardnerella vaginalis. It holds 70 reactions.

Boundary reactions, extracellular, both ways: 3-Methyl-2-oxobutanoate; Selenocysteine; Mn2+; L-Malate; UDP-N-acetylglucosamine; Ca2+; TPP; fe3; hexadecanoyl-acp; Farnesylfarnesylgeraniol; Tetrathionate; 3MOP; Acetyl-ACP; L-ala-L-his; L-met-L-ala; fructoselysine; L-ala-L-leu; Quinolinate; Oxaloacetate; 5-Methyltetrahydrofolate; Sphinganine 1-phosphate; Farnesyldiphosphate; Na+; Malonyl-CoA; Ala-Ala; L-alanine-D-glutamate-meso-2,6-diaminoheptanedioate-D-alanine; FADH2; Selenite; Catechol; Supraene; Cl-; L-ala-L-gln; L-Prolinylglycine; K+; Dethiobiotin; dAMP; Co3+; Mg; Celloheptaose; tetracosanoate; Citrate; Tetradecenoyl-CoA; H2O; H+; Sulfite; methymenaquinol 7; L-Alanine; L-Arginine; L-Asparagine; L-Aspartate; L-Cysteine; L-Glutamine; L-Glutamate; Glycine; L-Histidine; L-Isoleucine; L-Leucine; L-Lysine; L-Methionine; L-Phenylalanine; L-Proline; L-Serine; L-Threonine; L-Tryptophan; L-Tyrosine; L-Valine; D-Glucose; Co2+; Fe2+.
Boundary reactions, cytosol, leaves the system: Biomass.